Methylglyoxal Metabolism in Saccharomyces cerevisiae S288C
Subsystem of Results_151006_Anaerobic_0.25_iMM904_NADcorrected_1127_FTHFLm (tlawrence3/Tasmanian-Devil), a genome-scale metabolic model of Saccharomyces cerevisiae S288C. It holds 3 reactions and 2 genes.
The model file names no subsystems; reactions are grouped by the subsystem or pathway that their identifiers have in BiGG, VMH, KEGG or MetaCyc, so a group may be only a fragment of its pathway.

reaction | equation | compartment | EC | gene rule | PMID
Methylglyoxal synthase | Dihydroxyacetone_phosphate -> Methylglyoxal + Phosphate | cytosol | 4.2.3.3 | - | -
Lactoylglutathione lyase | Reduced_glutathione + Methylglyoxal -> R S Lactoylglutathione | cytosol | 4.4.1.5 | GLO1 [YML004C] | -
Hydroxyacylglutathione hydrolase | H2O + R S Lactoylglutathione -> Reduced_glutathione + H + D_Lactate | cytosol | 3.1.2.6 | GLO2 [YDR272W] | -

Genes: GLO2, GLO1